Path2Models BMID000000140678: Retinol metabolism
Organism: Brevibacillus brevis (strain 47 / JCM 6285 / NBRC 100599)
3 reactions and 3 genes.
The model assigns no subsystems; reactions are grouped by the KEGG pathway of their KEGG reaction, so a group may be only a fragment of its pathway. Arrows are two-way because the pipeline did not curate directions.

- H(+) + NADH(2-) + retinal <=> all-trans-retinol + NAD(+) in the intracellular. retinol:NAD+ oxidoreductase (EC 1.1.1.1, 1.1.1.105), encoded by BBR47_08010 or BBR47_46510. KEGG R02124.
- H(+) + retinal + NADPH <=> all-trans-retinol + NADP(+) in the intracellular. retinol: NADP+ oxidoreductase (EC 1.1.1.-, 1.1.1.105, 1.1.1.300), encoded by BBR47_08010 or BBR47_46510. KEGG R08379.
- H2O + all-trans-retinyl palmitate <=> H(+) + palmitate + all-trans-retinol in the intracellular. retinyl-palmitate palmitohydrolase (EC 3.1.1.-, 3.1.1.1, 3.1.1.13, 3.1.1.21, 3.1.1.3, 3.1.1.64), encoded by MetaCyc_GHYS_5687_MONOMER. KEGG R02368.

Genes: BBR47_08010, BBR47_46510, MetaCyc_GHYS_5687_MONOMER